A KEGG organism pathway
Organism: Tsukamurella paurometabola (Prokaryotes > Bacteria > Actinomycetota > Tsukamurella)
The steps and any description are KEGG's general ones. This genome's genes are matched to them by orthology.

Reaction sequence 1:
1) Sulfate => Adenylyl sulfate. ATP + Sulfate <=> Diphosphate + Adenylyl sulfate (R00529, EC 2.7.7.4). Catalysed by bifunctional enzyme CysN/CysC: Tpau_3334, Tpau_3593; sulfate adenylyltransferase subunit 1: Tpau_2774; sulfate adenylyltransferase subunit 2: Tpau_2773, Tpau_3333, Tpau_3594.
2) Adenylyl sulfate => 3'-Phosphoadenylyl sulfate. ATP + Adenylyl sulfate <=> ADP + 3'-Phosphoadenylyl sulfate (R00509, EC 2.7.1.25). Catalysed by bifunctional enzyme CysN/CysC: Tpau_3334, Tpau_3593.
3) 3'-Phosphoadenylyl sulfate => Sulfite. Thioredoxin + 3'-Phosphoadenylyl sulfate <=> Thioredoxin disulfide + Sulfite + Adenosine 3',5'-bisphosphate (R02021, EC 1.8.4.8). Catalysed by phosphoadenosine phosphosulfate reductase: Tpau_2772.
4) Sulfite => Hydrogen sulfide. Hydrogen sulfide + 3 NADP+ + 3 H2O <=> Sulfite + 3 NADPH + 3 H+ (R00858, EC 1.8.1.2). Catalysed by sulfite reductase (NADPH) flavoprotein alpha-component: Tpau_1381. Alternatively: Hydrogen sulfide + 6 Oxidized ferredoxin + 3 H2O <=> Sulfite + 6 Reduced ferredoxin + 6 H+ (R00859, EC 1.8.7.1). Catalysed by sulfite reductase (ferredoxin): Tpau_2771.

Further reactions:
- Hydrogen sulfide => L-Cysteine. O-Acetyl-L-serine + Hydrogen sulfide <=> L-Cysteine + Acetate (R00897, EC 2.5.1.47). Catalysed by cysteine synthase: Tpau_0695.

Other genes on the map:
- Tpau_2013: thiosulfate dehydrogenase (quinone) large subunit [K16937; EC 1.8.5.2]

The pathway described above: Sulfur cycle - Tsukamurella paurometabola
KEGG pathway tpr01320
Class: Pathway map

Sulfur is one of the six most common chemical elements CHNOPS that constitute living organisms. This map shows a biogeochemical cycle of sulfur compounds and how different microorganisms are responsible for chemical transformations under different environments including atmospheric, hydrospheric and lithospheric environments. Details of chemical reactions and responsible enzymes are shown in map00920 for Sulfur metabolism. Here chemical transformations are represented by KEGG modules, including sulfur reduction from elemental sulfur to hydrogen sulfide by sulfur-reducing bacteria and archaea, sulfide oxidation from hydrogen sulfide to elemental sulfur by sulfur-oxidizing phototrophs, sulfur oxidataion from thiosulfate to sulfate by sulfur-oxidizing chemotrophs, dissimilatory sulfate reduction by sulfate-reducing bacteria and archaea, and assimilatory sulfate reduction by both prokaryotes and eukaryotes excluding animals.

Modules complete in this genome:
- Assimilatory sulfate reduction, sulfate => H2S (M00176)
